One subsystem of P2_B6 (Mvgnu/glyclact), a genome-scale metabolic model of an organism or community that the file does not name: 8 reactions and 3 genes.
The model file names no subsystems; reactions are grouped by the subsystem or pathway that their identifiers have in BiGG, VMH, KEGG or MetaCyc, so a group may be only a fragment of its pathway.

reaction | equation | compartment | EC | gene rule | PMID
FMN dependent monooxygenase  ethanesulfonate | Ethanesulfonate + Flavin mononucleotide reduced C17H21N4O9P + O2 => Acetaldehyde + FMN C17H19N4O9P + H2O + H+ + Sulfite | cytosol | - | PPNIJLAK_02268 | -
Sulfite reductase  NADPH2 | 3 H2O + Hydrogen sulfide + 3 NADP+ <=> 5 H+ + 3 NADPH + Sulfite | cytosol | 1.8.1.2 | PPNIJLAK_00340 or PPNIJLAK_02068 | -
FMN dependent monooxygenase  butanesulfonate | Butanesulfonate + Flavin mononucleotide reduced C17H21N4O9P + O2 => Butanal + FMN C17H19N4O9P + H2O + H+ + Sulfite | cytosol | - | PPNIJLAK_02268 | -
FMN dependent monooxygenase  hexanesulfonate | Flavin mononucleotide reduced C17H21N4O9P + Hexanesulfonate + O2 => FMN C17H19N4O9P + H2O + H+ + Hexanal + Sulfite | cytosol | - | PPNIJLAK_02268 | -
FMN dependent monooxygenase  taurine | Flavin mononucleotide reduced C17H21N4O9P + O2 + Taurine => Aminoacetaldehyde C2H5NO + FMN C17H19N4O9P + H2O + H+ + Sulfite | cytosol | - | PPNIJLAK_02268 | -
FMN dependent monooxygenase  sulfoacetate | Flavin mononucleotide reduced C17H21N4O9P + O2 + Sulfoacetate => FMN C17H19N4O9P + Glyoxylate + H2O + H+ + Sulfite | cytosol | - | PPNIJLAK_02268 | -
FMN dependent monooxygenase  isethionate | Flavin mononucleotide reduced C17H21N4O9P + Isethionate + O2 => FMN C17H19N4O9P + Glycolaldehyde + H2O + H+ + Sulfite | cytosol | - | PPNIJLAK_02268 | -
FmnRD dependent monooxygenase  methanesulfonate | Flavin mononucleotide reduced C17H21N4O9P + Methanesulfonate + O2 => Formaldehyde + FMN C17H19N4O9P + H2O + H+ + Sulfite | cytosol | - | PPNIJLAK_02268 | -

Genes: PPNIJLAK_02268, PPNIJLAK_00340, PPNIJLAK_02068

Subsystem: Phosphate and sulfur